SRR9206099.asm1 (Gibbons-Lab/2021_microbiome_course_data): Pentose and glucuronate interconversions
Organism: an organism or community that the file does not name
5 reactions and 4 genes.
The model file names no subsystems; reactions are grouped by the subsystem or pathway that their identifiers have in BiGG, VMH, KEGG or MetaCyc, so a group may be only a fragment of its pathway.

1. Alpha-N-arabinofuranosidase (ABFA)
   Alpha-L-Arabinan (3 subunits) + 2 H2O => 3 L-Arabinose  (extracellular space)
   Genes: k141_145_21

2. D-arabinitol transport in via proton symporter (ABTpp2)
   D-Arabitol [extracellular space] + H+ [extracellular space] => D-Arabitol [cytosol] + H+ [cytosol]
   Genes: k141_45_6

3. D-arabitol dehydrogenase (ABTDG), EC 1.1.1.11
   D-Arabitol + NAD+ <=> H+ + NADH + D-Xylulose  (cytosol)

4. Arabinose reductase (ARABR), EC 1.1.1.2, 1.1.1.21
   L-Arabinose + H+ + NADPH => L Arabinitol + NADP+  (cytosol)
   Genes: k141_43_41 or k141_96_1

5. D-ribulokinase (D-ribulose) (RBK_Dr), EC 2.7.1.16, 2.7.1.47
   ATP + D-Ribulose => ADP + H+ + D-Ribulose 5-phosphate  (cytosol)